Cardiolipin Biosynthesis CL(18:2(9Z,12Z)/20:4(5Z,8Z,11Z,14Z)/20:4(5Z,8Z,11Z,14Z)/20:5(5Z,8Z,11Z,14Z,17Z)) (SMP0085409, PW086427)

Organism: Caenorhabditis elegans
Category: Metabolic

Summary
Cardiolipin (CL) is an important component of the inner mitochondrial membrane where it constitutes about 20% of the total lipid composition. It is essential for the optimal function of numerous enzymes that are involved in mitochondrial energy metabolism (Wikipedia). Cardiolipin biosynthesis occurs mainly in the mitochondria, but there also exists an alternative synthesis route for CDP-diacylglycerol that takes place in the endoplasmic reticulum. This second route may supplement this pathway. All membrane-localized enzymes are coloured dark green in the image. First, dihydroxyacetone phosphate (or glycerone phosphate) from glycolysis is used by the cytosolic enzyme glycerol-3-phosphate dehydrogenase [NAD(+)] to synthesize sn-glycerol 3-phosphate. Second, the mitochondrial outer membrane enzyme glycerol-3-phosphate acyltransferase esterifies an acyl-group to the sn-1 position of sn-glycerol 3-phosphate to form 1-acyl-sn-glycerol 3-phosphate (lysophosphatidic acid or LPA). Third, the enzyme 1-acyl-sn-glycerol-3-phosphate acyltransferase converts LPA into phosphatidic acid (PA or 1,2-diacyl-sn-glycerol 3-phosphate) by esterifying an acyl-group to the sn-2 position of the glycerol backbone. PA is then transferred to the inner mitochondrial membrane to continue cardiolipin synthesis. Fourth, magnesium-dependent phosphatidate cytidylyltransferase catalyzes the conversion of PA into CDP-diacylglycerol. Fifth, CDP-diacylglycerol--glycerol-3-phosphate 3-phosphatidyltransferase synthesizes phosphatidylglycerophosphate (PGP). Sixth, phosphatidylglycerophosphatase and protein-tyrosine phosphatase dephosphorylates PGP to form phosphatidylglycerol (PG). Last, cardiolipin synthase catalyzes the synthesis of cardiolipin by transferring a phosphatidyl group from a second CDP-diacylglycerol to PG.

Reactions
1. NADH + Dihydroxyacetone phosphate + Hydrogen Ion => NAD + Glycerol 3-phosphate; enzyme: Glycerol-3-phosphate dehydrogenase [NAD(+)], cytoplasmic (gpdh-2)
2. Linoleoyl-CoA + Glycerol 3-phosphate => Coenzyme A + LPA(18:2(9Z,12Z)/0:0); enzyme: Probable glycerol-3-phosphate acyltransferase, mitochondrial (acl-6)
3. Arachidonyl-CoA + LPA(18:2(9Z,12Z)/0:0) => Coenzyme A + PA(18:2(9Z,12Z)/20:4(5Z,8Z,11Z,14Z)); enzyme: Putative 1-acyl-sn-glycerol-3-phosphate acyltransferase acl-1 (acl-1)
4. Transport: PA(18:2(9Z,12Z)/20:4(5Z,8Z,11Z,14Z)) [Mitochondrial Outer Membrane] => PA(18:2(9Z,12Z)/20:4(5Z,8Z,11Z,14Z)) [Mitochondrial Inner Membrane]
5. Cytidine triphosphate + PA(18:2(9Z,12Z)/20:4(5Z,8Z,11Z,14Z)) => CDP-DG(18:2(9Z,12Z)/20:4(5Z,8Z,11Z,14Z)) + Pyrophosphate; enzyme: Phosphatidate cytidylyltransferase (cdgs-1); EC 2.7.7.41
6. CDP-DG(18:2(9Z,12Z)/20:4(5Z,8Z,11Z,14Z)) + Glycerol 3-phosphate => Cytidine monophosphate + PGP(18:2(9Z,12Z)/20:4(5Z,8Z,11Z,14Z)); enzyme: CDP-diacylglycerol--glycerol-3-phosphate 3-phosphatidyltransferase (pgs-1); EC 2.7.8.5
7. Water + PGP(18:2(9Z,12Z)/20:4(5Z,8Z,11Z,14Z)) => PG(18:2(9Z,12Z)/20:4(5Z,8Z,11Z,14Z)) + Phosphate; enzyme: Uncharacterized protein (F13D11.3)
8. PG(18:2(9Z,12Z)/20:4(5Z,8Z,11Z,14Z)) + CDP-DG(20:4(5Z,8Z,11Z,14Z)/20:5(5Z,8Z,11Z,14Z,17Z)) => Cytidine monophosphate + CL(18:2(9Z,12Z)/20:4(5Z,8Z,11Z,14Z)/20:4(5Z,8Z,11Z,14Z)/20:5(5Z,8Z,11Z,14Z,17Z)); enzyme: Probable cardiolipin synthase (CMP-forming) (crls-1)

Linked pathways
Glycolysis via Dihydroxyacetone phosphate

Proteins
Probable glycerol-3-phosphate dehydrogenase 2 (gpdh-2, P34517); Probable cardiolipin synthase (CMP-forming) (crls-1, O01916); Uncharacterized protein (F13D11.3, Q19388); CDP-diacylglycerol--glycerol-3-phosphate 3-phosphatidyltransferase (pgs-1, Q9BL79); Phosphatidate cytidylyltransferase (cdgs-1, P53439); Putative 1-acyl-sn-glycerol-3-phosphate acyltransferase acl-1 (acl-1, Q93841); Probable glycerol-3-phosphate acyltransferase, mitochondrial (acl-6, Q22949)

Metabolites
Arachidonyl-CoA; CDP-DG(18:2(9Z,12Z)/20:4(5Z,8Z,11Z,14Z)); CDP-DG(20:4(5Z,8Z,11Z,14Z)/20:5(5Z,8Z,11Z,14Z,17Z)); CL(18:2(9Z,12Z)/20:4(5Z,8Z,11Z,14Z)/20:4(5Z,8Z,11Z,14Z)/20:5(5Z,8Z,11Z,14Z,17Z)); Coenzyme A; Cytidine monophosphate; Cytidine triphosphate; Dihydroxyacetone phosphate; Glycerol 3-phosphate; Hydrogen Ion; LPA(18:2(9Z,12Z)/0:0); Linoleoyl-CoA; NAD; NADH; PA(18:2(9Z,12Z)/20:4(5Z,8Z,11Z,14Z)); PG(18:2(9Z,12Z)/20:4(5Z,8Z,11Z,14Z)); PGP(18:2(9Z,12Z)/20:4(5Z,8Z,11Z,14Z)); Phosphate; Pyrophosphate; Water